Cardiolipin Biosynthesis CL(16:0/22:5(7Z,10Z,13Z,16Z,19Z)/16:0/22:5(7Z,10Z,13Z,16Z,19Z)) (SMP0092869, PW093890)

Organism: Rattus norvegicus
Category: Metabolic

Description
Cardiolipin (CL) is an important component of the inner mitochondrial membrane where it constitutes about 20% of the total lipid composition. It is essential for the optimal function of numerous enzymes that are involved in mitochondrial energy metabolism (Wikipedia). Cardiolipin biosynthesis occurs mainly in the mitochondria, but there also exists an alternative synthesis route for CDP-diacylglycerol that takes place in the endoplasmic reticulum. This second route may supplement this pathway. All membrane-localized enzymes are coloured dark green in the image. First, dihydroxyacetone phosphate (or glycerone phosphate) from glycolysis is used by the cytosolic enzyme glycerol-3-phosphate dehydrogenase [NAD(+)] to synthesize sn-glycerol 3-phosphate. Second, the mitochondrial outer membrane enzyme glycerol-3-phosphate acyltransferase esterifies an acyl-group to the sn-1 position of sn-glycerol 3-phosphate to form 1-acyl-sn-glycerol 3-phosphate (lysophosphatidic acid or LPA). Third, the enzyme 1-acyl-sn-glycerol-3-phosphate acyltransferase converts LPA into phosphatidic acid (PA or 1,2-diacyl-sn-glycerol 3-phosphate) by esterifying an acyl-group to the sn-2 position of the glycerol backbone. PA is then transferred to the inner mitochondrial membrane to continue cardiolipin synthesis. Fourth, magnesium-dependent phosphatidate cytidylyltransferase catalyzes the conversion of PA into CDP-diacylglycerol. Fifth, CDP-diacylglycerol--glycerol-3-phosphate 3-phosphatidyltransferase synthesizes phosphatidylglycerophosphate (PGP). Sixth, phosphatidylglycerophosphatase and protein-tyrosine phosphatase dephosphorylates PGP to form phosphatidylglycerol (PG). Last, cardiolipin synthase catalyzes the synthesis of cardiolipin by transferring a phosphatidyl group from a second CDP-diacylglycerol to PG. It requires a divalent metal cation cofactor.

Reactions
1. NADH + Dihydroxyacetone phosphate + Hydrogen Ion => NAD + Glycerol 3-phosphate; catalyst: Glycerol-3-phosphate dehydrogenase [NAD(+)], cytoplasmic (Gpd1l)
2. Palmityl-CoA + Glycerol 3-phosphate => Coenzyme A + LPA(16:0/0:0); catalyst: Glycerol-3-phosphate acyltransferase 2, mitochondrial (Gpat2)
3. Clupanodonoyl-CoA + LPA(16:0/0:0) => Coenzyme A + PA(16:0/22:5(7Z,10Z,13Z,16Z,19Z)); catalyst: 1-acylglycerol-3-phosphate O-acyltransferase 1
4. Transport: PA(16:0/22:5(7Z,10Z,13Z,16Z,19Z)) [Mitochondrial Outer Membrane] => PA(16:0/22:5(7Z,10Z,13Z,16Z,19Z)) [Mitochondrial Inner Membrane]
5. PA(16:0/22:5(7Z,10Z,13Z,16Z,19Z)) + Cytidine triphosphate => CDP-DG(16:0/22:5(7Z,10Z,13Z,16Z,19Z)) + Pyrophosphate; catalyst: Phosphatidate cytidylyltransferase (Cds2); EC 2.7.7.41
6. CDP-DG(16:0/22:5(7Z,10Z,13Z,16Z,19Z)) + Glycerol 3-phosphate => Cytidine monophosphate + PGP(16:0/22:5(7Z,10Z,13Z,16Z,19Z)); catalyst: CDP-diacylglycerol--glycerol-3-phosphate 3-phosphatidyltransferase (Pgs1); EC 2.7.8.5
7. Water + PGP(16:0/22:5(7Z,10Z,13Z,16Z,19Z)) => PG(16:0/22:5(7Z,10Z,13Z,16Z,19Z)) + Phosphate; catalyst: Phosphatidylglycerophosphatase and protein-tyrosine phosphatase 1 (Ptpmt1)
8. PG(16:0/22:5(7Z,10Z,13Z,16Z,19Z)) + CDP-DG(16:0/22:5(7Z,10Z,13Z,16Z,19Z)) => Cytidine monophosphate + CL(16:0/22:5(7Z,10Z,13Z,16Z,19Z)/16:0/22:5(7Z,10Z,13Z,16Z,19Z)); catalyst: Cardiolipin synthase (CMP-forming) (Crls1)

Linked pathways
Glycolysis via Dihydroxyacetone phosphate

Proteins
Phosphatidate cytidylyltransferase (Cds2, G3V8W2); Phosphatidylglycerophosphatase and protein-tyrosine phosphatase 1 (Ptpmt1, G3V7B6); CDP-diacylglycerol--glycerol-3-phosphate 3-phosphatidyltransferase (Pgs1, D4A5W8); Cardiolipin synthase (CMP-forming) (Crls1, Q5U2V5); Glycerol-3-phosphate dehydrogenase [NAD(+)] (Gpd1l, D3ZAP9); Glycerol-3-phosphate acyltransferase 2, mitochondrial (Gpat2, D3ZI76); 1-acylglycerol-3-phosphate O-acyltransferase 1

Metabolites
CDP-DG(16:0/22:5(7Z,10Z,13Z,16Z,19Z)); CL(16:0/22:5(7Z,10Z,13Z,16Z,19Z)/16:0/22:5(7Z,10Z,13Z,16Z,19Z)); Clupanodonoyl-CoA; Coenzyme A; Cytidine monophosphate; Cytidine triphosphate; Dihydroxyacetone phosphate; Glycerol 3-phosphate; Hydrogen Ion; LPA(16:0/0:0); NAD; NADH; PA(16:0/22:5(7Z,10Z,13Z,16Z,19Z)); PG(16:0/22:5(7Z,10Z,13Z,16Z,19Z)); PGP(16:0/22:5(7Z,10Z,13Z,16Z,19Z)); Palmityl-CoA; Phosphate; Pyrophosphate; Water